One subsystem of AGORA2 Enterococcus faecalis UAA1489, a genome-scale metabolic model of Enterococcus faecalis UAA1489, version 2.01: 11 reactions and 13 genes.

reaction | equation | compartment | EC | gene rule | PMID
acyl-carrier protein synthase | apoprotein + CoA -> acyl carrier protein + H+ + adenosine 3,5-bismonophosphate(4-) | cytosol | 2.7.8.7 | UA9_RS08140 | -
3-methyl-2-oxobutanoate hydroxymethyltransferase | 3-methyl-2-oxobutanoate + H2O + 5,10-Methylenetetrahydrofolate -> 2-Dehydropantoate + 5,6,7,8-Tetrahydrofolate | cytosol | 2.1.2.11 | 1158976.3.1887.peg or 1158976.3.1903.peg | -
2-dehydropantoate 2-reductase | 2-Dehydropantoate + H+ + NADPH -> NADP+ + (R)-Pantoate | cytosol | 1.1.1.169 | 1158976.3.1691.peg or 1158976.3.2388.peg | -
pantothenate synthase | beta-alanine + ATP + (R)-Pantoate -> AMP + H+ + (R)-Pantothenate + Diphosphate | cytosol | 6.3.2.1 | 1158976.3.1883.peg or 1158976.3.1884.peg | -
Pantothenate Kinase | ATP + (R)-Pantothenate -> D-4-Phosphopantothenate + ADP + H+ | cytosol | 2.7.1.33 | 1158976.3.176_7.peg | -
Phosphopantothenate-Cysteine Ligase | D-4-Phosphopantothenate + ATP + L-cysteine -> N-((R)-4-Phosphopantothenoyl)-L-cysteine + AMP + H+ + Diphosphate | cytosol | 6.3.2.-, 6.3.2.5 | UA9_RS16825 | -
Phosphopantothenoylcysteine Decarboxylase | N-((R)-4-Phosphopantothenoyl)-L-cysteine + H+ -> CO2 + Pantetheine 4-phosphate | cytosol | 4.1.1.36 | 1158976.3.2551.peg | -
Phosphopantetheine Adenylyltransferase (Ec 2.7.7.3) | ATP + H+ + Pantetheine 4-phosphate -> Dephospho-CoA + Diphosphate | cytosol | - | 1158976.3.2394_15.peg | -
Dephospho Coenzyme A Kinase | ATP + Dephospho-CoA -> ADP + CoA + H+ | cytosol | 2.7.1.24 | 1158976.3.869_12.peg | -
ATP:Pantothenate 4-Phosphotransferase | ATP + pantetheine <-> ADP + H+ + Pantetheine 4-phosphate | cytosol | 2.7.1.33 | 1158976.3.176_7.peg | -
(R)-4-Phosphopantothenate:L-Cysteine Ligase Ec:6.3.2.5 | D-4-Phosphopantothenate + CTP + L-cysteine -> N-((R)-4-Phosphopantothenoyl)-L-cysteine + CMP + H+ + Diphosphate | cytosol | 6.3.2.5 | 1158976.3.2550.peg | -

Subsystem: CoA synthesis